# Purine metabolism - Dietzia sp. oral taxon 368
KEGG pathway dit00230
Organism: Dietzia sp. oral taxon 368 (Prokaryotes > Bacteria > Actinomycetota > Dietzia)
The steps and any description are KEGG's general ones. This genome's genes are matched to them by orthology.
Class: Metabolism > Nucleotide metabolism

## De novo purine biosynthesis, PRPP + glutamine => IMP (module M00048, complete in this genome)
1. 5-Phospho-alpha-D-ribose 1-diphosphate + L-Glutamine => 5-Phosphoribosylamine. 5-Phosphoribosylamine + Diphosphate + L-Glutamate <=> L-Glutamine + 5-Phospho-alpha-D-ribose 1-diphosphate + H2O (R01072, EC 2.4.2.14). Catalysed by amidophosphoribosyltransferase: C3V38_09750.
2. 5-Phosphoribosylamine => 5'-Phosphoribosylglycinamide. ATP + 5-Phosphoribosylamine + Glycine <=> ADP + Orthophosphate + 5'-Phosphoribosylglycinamide (R04144, EC 6.3.4.13). Catalysed by phosphoribosylamine---glycine ligase: C3V38_09620.
3. 5'-Phosphoribosylglycinamide => 5'-Phosphoribosyl-N-formylglycinamide. 10-Formyltetrahydrofolate + 5'-Phosphoribosylglycinamide <=> Tetrahydrofolate + 5'-Phosphoribosyl-N-formylglycinamide (R04325, EC 2.1.2.2). Catalysed by phosphoribosylglycinamide formyltransferase 1: C3V38_01240. Alternatively: Formate + ATP + 5'-Phosphoribosylglycinamide <=> ADP + Orthophosphate + 5'-Phosphoribosyl-N-formylglycinamide (R06974, EC 6.3.1.21). Catalysed by phosphoribosylglycinamide formyltransferase 2: C3V38_03615.
4. 5'-Phosphoribosyl-N-formylglycinamide => 2-(Formamido)-N1-(5'-phosphoribosyl)acetamidine. ATP + 5'-Phosphoribosyl-N-formylglycinamide + L-Glutamine + H2O <=> ADP + Orthophosphate + 2-(Formamido)-N1-(5'-phosphoribosyl)acetamidine + L-Glutamate (R04463, EC 6.3.5.3). Catalysed by phosphoribosylformylglycinamidine synthase subunit PurS: C3V38_09710; phosphoribosylformylglycinamidine synthase subunit PurQ / glutaminase: C3V38_09715; phosphoribosylformylglycinamidine synthase subunit PurL: C3V38_09730.
5. 2-(Formamido)-N1-(5'-phosphoribosyl)acetamidine => Aminoimidazole ribotide. ATP + 2-(Formamido)-N1-(5'-phosphoribosyl)acetamidine <=> ADP + Orthophosphate + Aminoimidazole ribotide (R04208, EC 6.3.3.1). Catalysed by phosphoribosylformylglycinamidine cyclo-ligase: C3V38_09755.
6. Aminoimidazole ribotide => 5-Carboxyamino-1-(5-phospho-D-ribosyl)imidazole. ATP + Aminoimidazole ribotide + HCO3- <=> ADP + Orthophosphate + 5-Carboxyamino-1-(5-phospho-D-ribosyl)imidazole (R07404, EC 6.3.4.18). Catalysed by 5-(carboxyamino)imidazole ribonucleotide synthase: C3V38_10590.
7. 5-Carboxyamino-1-(5-phospho-D-ribosyl)imidazole <=> 1-(5-Phospho-D-ribosyl)-5-amino-4-imidazolecarboxylate (R07405, EC 5.4.99.18). Catalysed by 5-(carboxyamino)imidazole ribonucleotide mutase: purE (C3V38_10595).
8. 1-(5-Phospho-D-ribosyl)-5-amino-4-imidazolecarboxylate <=> 1-(5'-Phosphoribosyl)-5-amino-4-(N-succinocarboxamide)-imidazole. ATP + 1-(5-Phospho-D-ribosyl)-5-amino-4-imidazolecarboxylate + L-Aspartate <=> ADP + Orthophosphate + 1-(5'-Phosphoribosyl)-5-amino-4-(N-succinocarboxamide)-imidazole (R04591, EC 6.3.2.6). Catalysed by phosphoribosylaminoimidazole-succinocarboxamide synthase: C3V38_09680.
9. 1-(5'-Phosphoribosyl)-5-amino-4-(N-succinocarboxamide)-imidazole <=> 1-(5'-Phosphoribosyl)-5-amino-4-imidazolecarboxamide. 1-(5'-Phosphoribosyl)-5-amino-4-(N-succinocarboxamide)-imidazole <=> Fumarate + 1-(5'-Phosphoribosyl)-5-amino-4-imidazolecarboxamide (R04559, EC 4.3.2.2). Catalysed by adenylosuccinate lyase: C3V38_09665.
10. 1-(5'-Phosphoribosyl)-5-amino-4-imidazolecarboxamide => 1-(5'-Phosphoribosyl)-5-formamido-4-imidazolecarboxamide. 10-Formyltetrahydrofolate + 1-(5'-Phosphoribosyl)-5-amino-4-imidazolecarboxamide <=> Tetrahydrofolate + 1-(5'-Phosphoribosyl)-5-formamido-4-imidazolecarboxamide (R04560, EC 2.1.2.3). Catalysed by phosphoribosylaminoimidazolecarboxamide formyltransferase / IMP cyclohydrolase: purH (C3V38_01235).
11. 1-(5'-Phosphoribosyl)-5-formamido-4-imidazolecarboxamide <=> IMP. IMP + H2O <=> 1-(5'-Phosphoribosyl)-5-formamido-4-imidazolecarboxamide (R01127, EC 3.5.4.10). Catalysed by phosphoribosylaminoimidazolecarboxamide formyltransferase / IMP cyclohydrolase: purH.

## Purine degradation, xanthine => urea (module M00546, complete in this genome)
1. Xanthine => Urate. Xanthine + NAD+ + H2O <=> Urate + NADH + H+ (R02103, EC 1.17.1.4). Catalysed by xanthine dehydrogenase YagR molybdenum-binding subunit: C3V38_11525; xanthine dehydrogenase YagS FAD-binding subunit: C3V38_11520; xanthine dehydrogenase YagT iron-sulfur-binding subunit: C3V38_11515.
2. Urate => 5-Hydroxyisourate. Urate + NADH + H+ + Oxygen <=> 5-Hydroxyisourate + NAD+ + H2O (R09514, EC 1.14.13.113). Catalysed by FAD-dependent urate hydroxylase: C3V38_02960.
3. 5-Hydroxyisourate => 5-Hydroxy-2-oxo-4-ureido-2,5-dihydro-1H-imidazole-5-carboxylate. 5-Hydroxyisourate + H2O <=> 5-Hydroxy-2-oxo-4-ureido-2,5-dihydro-1H-imidazole-5-carboxylate (R06601, EC 3.5.2.17). Catalysed by 5-hydroxyisourate hydrolase: uraH (C3V38_02885).
4. 5-Hydroxy-2-oxo-4-ureido-2,5-dihydro-1H-imidazole-5-carboxylate => (S)-Allantoin. 5-Hydroxy-2-oxo-4-ureido-2,5-dihydro-1H-imidazole-5-carboxylate <=> (S)-Allantoin + CO2 (R06604, EC 4.1.1.97). Catalysed by 2-oxo-4-hydroxy-4-carboxy-5-ureidoimidazoline decarboxylase: C3V38_02880.
5. (S)-Allantoin <=> Allantoate. (S)-Allantoin + H2O <=> Allantoate (R02425, EC 3.5.2.5). Catalysed by allantoinase: C3V38_07430, allB (C3V38_02980).
6. Allantoate <=> Urea. Allantoate + H2O <=> (S)-Ureidoglycolate + Urea (R02422, EC 3.5.3.4). Catalysed by allantoicase: C3V38_02975.

## Adenine ribonucleotide degradation, AMP => Urate (module M00958, complete in this genome)
1. AMP => IMP. Reaction R00181. No gene is listed for this step.
2. IMP => Inosine. IMP + H2O <=> Inosine + Orthophosphate (R01126, EC 3.1.3.5). Catalysed by 5'-nucleotidase: C3V38_07845.
3. From the substrate of step 1: AMP => Adenosine. AMP + H2O <=> Adenosine + Orthophosphate (R00183, EC 3.1.3.5). Catalysed by 5'-nucleotidase: C3V38_07845.
4. Adenosine => Inosine. Adenosine + H2O <=> Inosine + Ammonia (R01560, EC 3.5.4.4). Catalysed by adenosine deaminase: add (C3V38_07070); purine-nucleoside/S-methyl-5'-thioadenosine phosphorylase / adenosine deaminase: pgeF (C3V38_12205).
5. Inosine <=> Hypoxanthine. Inosine + Orthophosphate <=> Hypoxanthine + alpha-D-Ribose 1-phosphate (R01863, EC 2.4.2.1). Catalysed by purine-nucleoside phosphorylase: C3V38_10530; purine-nucleoside/S-methyl-5'-thioadenosine phosphorylase / adenosine deaminase: pgeF.
6. Hypoxanthine => Xanthine. Hypoxanthine + NAD+ + H2O <=> Xanthine + NADH + H+ (R01768, EC 1.17.1.4). Catalysed by xanthine dehydrogenase YagR molybdenum-binding subunit: C3V38_11525; xanthine dehydrogenase YagS FAD-binding subunit: C3V38_11520; xanthine dehydrogenase YagT iron-sulfur-binding subunit: C3V38_11515.
7. Xanthine => Urate. Reaction R02103 (C3V38_11525, C3V38_11520, C3V38_11515), as in step 1 of module M00546.

## Guanine ribonucleotide biosynthesis, IMP => GDP,GTP (module M00050, complete in this genome)
1. IMP => Xanthosine 5'-phosphate. IMP + NAD+ + H2O <=> Xanthosine 5'-phosphate + NADH + H+ (R01130, EC 1.1.1.205). Catalysed by IMP dehydrogenase: C3V38_10240, C3V38_10245.
2. Xanthosine 5'-phosphate => GMP. ATP + Xanthosine 5'-phosphate + Ammonia <=> AMP + Diphosphate + GMP (R01230, EC 6.3.5.2). Catalysed by GMP synthase (glutamine-hydrolysing): C3V38_10260. Alternatively: ATP + Xanthosine 5'-phosphate + L-Glutamine + H2O <=> AMP + Diphosphate + GMP + L-Glutamate (R01231, EC 6.3.5.2). Catalysed by GMP synthase (glutamine-hydrolysing): C3V38_10260.
3. GMP <=> GDP. ATP + GMP <=> ADP + GDP (R00332, EC 2.7.4.8). Catalysed by guanylate kinase: C3V38_14200.
4. GDP <=> GTP. ATP + GDP <=> ADP + GTP (R00330, EC 2.7.4.6). Catalysed by nucleoside-diphosphate kinase: C3V38_11390.

## Adenine ribonucleotide biosynthesis, IMP => ADP,ATP (module M00049, complete in this genome)
1. IMP => N6-(1,2-Dicarboxyethyl)-AMP. GTP + IMP + L-Aspartate <=> GDP + Orthophosphate + N6-(1,2-Dicarboxyethyl)-AMP (R01135, EC 6.3.4.4). Catalysed by adenylosuccinate synthase: C3V38_03640.
2. N6-(1,2-Dicarboxyethyl)-AMP => AMP. N6-(1,2-Dicarboxyethyl)-AMP <=> Fumarate + AMP (R01083, EC 4.3.2.2). Catalysed by adenylosuccinate lyase: C3V38_09665.
3. AMP <=> ADP. ATP + AMP <=> 2 ADP (R00127, EC 2.7.4.3). Catalysed by adenylate kinase: C3V38_01545.
4. ADP <=> ATP. ATP + NDP <=> ADP + Nucleoside triphosphate (R00331, EC 2.7.4.6). Catalysed by nucleoside-diphosphate kinase: C3V38_11390.

## Deoxyribonucleotide biosynthesis, ADP/GDP/CDP/UDP => dATP/dGTP/dCTP/dUTP (module M00053, complete in this genome)
1. ADP => dADP. dADP + Thioredoxin disulfide + H2O <=> Thioredoxin + ADP (R02017, EC 1.17.4.1). Catalysed by ribonucleoside-diphosphate reductase alpha chain: C3V38_11005; ribonucleoside-diphosphate reductase beta chain: nrdF (C3V38_11010).
2. dADP <=> dATP. ATP + dADP <=> ADP + dATP (R01137, EC 2.7.4.6). Catalysed by nucleoside-diphosphate kinase: C3V38_11390.
3. New starting compound: GDP => dGDP. dGDP + Thioredoxin disulfide + H2O <=> GDP + Thioredoxin (R02019, EC 1.17.4.1). Catalysed by ribonucleoside-diphosphate reductase alpha chain: C3V38_11005; ribonucleoside-diphosphate reductase beta chain: nrdF.
4. dGDP <=> dGTP. ATP + dGDP <=> ADP + dGTP (R01857, EC 2.7.4.6). Catalysed by nucleoside-diphosphate kinase: C3V38_11390.
5. New starting compound: CDP => dCDP. dCDP + Thioredoxin disulfide + H2O <=> Thioredoxin + CDP (R02024, EC 1.17.4.1). Catalysed by ribonucleoside-diphosphate reductase alpha chain: C3V38_11005; ribonucleoside-diphosphate reductase beta chain: nrdF.
6. dCDP => dCTP. ATP + dCDP <=> ADP + dCTP (R02326, EC 2.7.4.6). Catalysed by nucleoside-diphosphate kinase: C3V38_11390.
7. New starting compound: UDP => dUDP. dUDP + Thioredoxin disulfide + H2O <=> Thioredoxin + UDP (R02018, EC 1.17.4.1). Catalysed by ribonucleoside-diphosphate reductase alpha chain: C3V38_11005; ribonucleoside-diphosphate reductase beta chain: nrdF.
8. dUDP => dUTP. ATP + dUDP <=> ADP + dUTP (R02331, EC 2.7.4.6). Catalysed by nucleoside-diphosphate kinase: C3V38_11390.

## Guanine ribonucleotide degradation, GMP => Urate (module M00959, partly present)
1. GMP => Guanosine. GMP + H2O <=> Guanosine + Orthophosphate (R01227, EC 3.1.3.5). Catalysed by 5'-nucleotidase: C3V38_07845.
2. Guanosine <=> Guanine. Guanosine + Orthophosphate <=> Guanine + alpha-D-Ribose 1-phosphate (R02147, EC 2.4.2.1). Catalysed by purine-nucleoside phosphorylase: C3V38_10530; purine-nucleoside/S-methyl-5'-thioadenosine phosphorylase / adenosine deaminase: pgeF.
3. Guanine => Xanthine. Reaction R01676. No gene is listed for this step.
4. Xanthine => Urate. Reaction R02103 (C3V38_11525, C3V38_11520, C3V38_11515), as in step 1 of module M00546.

## Further reactions
- D-Ribose 5-phosphate => 5-Phospho-alpha-D-ribose 1-diphosphate. ATP + D-Ribose 5-phosphate <=> AMP + 5-Phospho-alpha-D-ribose 1-diphosphate (R01049, EC 2.7.6.1). Catalysed by ribose-phosphate pyrophosphokinase: C3V38_00865.
- 1-(5'-Phosphoribosyl)-5-amino-4-imidazolecarboxamide <=> 5-Amino-4-imidazolecarboxyamide. 1-(5'-Phosphoribosyl)-5-amino-4-imidazolecarboxamide + Diphosphate <=> 5-Amino-4-imidazolecarboxyamide + 5-Phospho-alpha-D-ribose 1-diphosphate (R04378, EC 2.4.2.7). Catalysed by adenine phosphoribosyltransferase: C3V38_14335.
- Hypoxanthine => IMP. IMP + Diphosphate <=> Hypoxanthine + 5-Phospho-alpha-D-ribose 1-diphosphate (R01132, EC 2.4.2.8). Catalysed by hypoxanthine phosphoribosyltransferase: hpt (C3V38_08875).
- Adenine <=> Deoxyadenosine. Deoxyadenosine + Orthophosphate <=> Adenine + 2-Deoxy-D-ribose 1-phosphate (R02557, EC 2.4.2.1). Catalysed by purine-nucleoside phosphorylase: C3V38_10530.
- dAMP <=> dADP. ATP + dAMP <=> ADP + dADP (R01547, EC 2.7.4.3). Catalysed by adenylate kinase: C3V38_01545.
- dAMP <=> Deoxyadenosine. dAMP + H2O <=> Deoxyadenosine + Orthophosphate (R02088, EC 3.1.3.5). Catalysed by 5'-nucleotidase: C3V38_07845.
- Deoxyadenosine => Deoxyinosine. Deoxyadenosine + H2O <=> Deoxyinosine + Ammonia (R02556, EC 3.5.4.4). Catalysed by adenosine deaminase: add.
- Deoxyinosine <=> Hypoxanthine. Deoxyinosine + Orthophosphate <=> Hypoxanthine + 2-Deoxy-D-ribose 1-phosphate (R02748, EC 2.4.2.1). Catalysed by purine-nucleoside phosphorylase: C3V38_10530.
- AMP <=> Adenine. AMP + Diphosphate <=> Adenine + 5-Phospho-alpha-D-ribose 1-diphosphate (R00190, EC 2.4.2.7). Catalysed by adenine phosphoribosyltransferase: C3V38_14335.
- Inosine => Hypoxanthine. Inosine + H2O <=> Hypoxanthine + D-Ribose (R01770, EC 3.2.2.1). Catalysed by purine nucleosidase: C3V38_13820.
- Adenosine <=> AMP. ATP + Adenosine <=> ADP + AMP (R00185, EC 2.7.1.20). Catalysed by adenosine kinase: C3V38_11960.
- Adenosine => Adenine. Adenosine + H2O <=> Adenine + D-Ribose (R01245, EC 3.2.2.1). Catalysed by purine nucleosidase: C3V38_13820.
- Adenosine <=> Adenine. Adenosine + Orthophosphate <=> Adenine + alpha-D-Ribose 1-phosphate (R01561, EC 2.4.2.1). Catalysed by purine-nucleoside phosphorylase: C3V38_10530; purine-nucleoside/S-methyl-5'-thioadenosine phosphorylase / adenosine deaminase: pgeF.
- Xanthine => Xanthosine 5'-phosphate. Xanthosine 5'-phosphate + Diphosphate <=> Xanthine + 5-Phospho-alpha-D-ribose 1-diphosphate (R02142, EC 2.4.2.8). Catalysed by hypoxanthine phosphoribosyltransferase: hpt.
- Xanthosine 5'-phosphate => Xanthosine. Xanthosine 5'-phosphate + H2O <=> Xanthosine + Orthophosphate (R02719, EC 3.1.3.5). Catalysed by 5'-nucleotidase: C3V38_07845.
- Xanthosine => Xanthine. Xanthosine + H2O <=> Xanthine + D-Ribose (R02143, EC 3.2.2.1). Catalysed by purine nucleosidase: C3V38_13820.
- Xanthosine <=> Xanthine. Xanthosine + Orthophosphate <=> Xanthine + alpha-D-Ribose 1-phosphate (R02297, EC 2.4.2.1). Catalysed by purine-nucleoside phosphorylase: C3V38_10530.
- Urea => HCO3- + Ammonia. Urea + 2 H2O <=> HCO3- + 2 Ammonia (R13420, EC 3.5.1.5). Catalysed by urease: C3V38_02865; urease subunit gamma: C3V38_02875.
- ADP => P1,P4-Bis(5'-adenosyl)tetraphosphate. ADP + ATP <=> Orthophosphate + P1,P4-Bis(5'-adenosyl)tetraphosphate (R00126, EC 2.7.7.53). Catalysed by ATP adenylyltransferase: C3V38_14410.
- Guanosine => Guanine. Guanosine + H2O <=> Guanine + D-Ribose (R01677, EC 3.2.2.1). Catalysed by purine nucleosidase: C3V38_13820.
- Guanine => GMP. GMP + Diphosphate <=> Guanine + 5-Phospho-alpha-D-ribose 1-diphosphate (R01229, EC 2.4.2.8). Catalysed by hypoxanthine phosphoribosyltransferase: hpt.
- dGTP => dGMP. dGTP + H2O <=> dGMP + Diphosphate (R01855, EC 3.6.1.-). Catalysed by XTP/dITP diphosphohydrolase: C3V38_11080.
- dGMP <=> Deoxyguanosine. dGMP + H2O <=> Deoxyguanosine + Orthophosphate (R01968, EC 3.1.3.5). Catalysed by 5'-nucleotidase: C3V38_07845.
- dGMP <=> dGDP. ATP + dGMP <=> ADP + dGDP (R02090, EC 2.7.4.8). Catalysed by guanylate kinase: C3V38_14200.
- N6-Succino-2-amino-2'-deoxyadenylate => dZMP. N6-Succino-2-amino-2'-deoxyadenylate <=> dZMP + Fumarate (R12851, EC 4.3.2.2). Catalysed by adenylosuccinate lyase: C3V38_09665.
- dZMP => dZDP. dZMP + ATP <=> dZDP + ADP (R12852, EC 2.7.4.8). Catalysed by guanylate kinase: C3V38_14200.
- dZDP => dZTP. dZDP + ATP <=> dZTP + ADP (R12853, EC 2.7.4.6). Catalysed by nucleoside-diphosphate kinase: C3V38_11390.
- Deoxyguanosine <=> Guanine. Deoxyguanosine + Orthophosphate <=> Guanine + 2-Deoxy-D-ribose 1-phosphate (R01969, EC 2.4.2.1). Catalysed by purine-nucleoside phosphorylase: C3V38_10530.
- dGTP => Deoxyguanosine. dGTP + H2O <=> Deoxyguanosine + Triphosphate (R01856, EC 3.1.5.1). Catalysed by dGTPase: C3V38_11670.
- GTP => Guanosine 3'-diphosphate 5'-triphosphate. ATP + GTP <=> AMP + Guanosine 3'-diphosphate 5'-triphosphate (R00429, EC 2.7.6.5). Catalysed by GTP diphosphokinase / guanosine-3',5'-bis(diphosphate) 3'-diphosphatase: C3V38_14330; GTP pyrophosphokinase: C3V38_02785.
- Guanosine 3'-diphosphate 5'-triphosphate <=> Guanosine 3',5'-bis(diphosphate). Guanosine 3'-diphosphate 5'-triphosphate + H2O <=> Guanosine 3',5'-bis(diphosphate) + Orthophosphate (R03409, EC 3.6.1.11, 3.6.1.40). Catalysed by exopolyphosphatase / guanosine-5'-triphosphate,3'-diphosphate pyrophosphatase: C3V38_03150, C3V38_00685.
- Guanosine 3',5'-bis(diphosphate) <=> GDP. Guanosine 3',5'-bis(diphosphate) + H2O <=> GDP + Diphosphate (R00336, EC 3.1.7.2). Catalysed by GTP diphosphokinase / guanosine-3',5'-bis(diphosphate) 3'-diphosphatase: C3V38_14330.
- IDP <=> ITP. ATP + IDP <=> ADP + ITP (R00722, EC 2.7.4.6). Catalysed by nucleoside-diphosphate kinase: C3V38_11390.
- ITP => IMP. ITP + H2O <=> IMP + Diphosphate (R00720, EC 3.6.1.66). Catalysed by XTP/dITP diphosphohydrolase: C3V38_11080.
- XTP => Xanthosine 5'-phosphate. XTP + H2O <=> Xanthosine 5'-phosphate + Diphosphate (R02720, EC 3.6.1.66). Catalysed by XTP/dITP diphosphohydrolase: C3V38_11080.
- dIDP <=> dITP. ATP + dIDP <=> ADP + dITP (R03530, EC 2.7.4.6). Catalysed by nucleoside-diphosphate kinase: C3V38_11390.
- dITP => 2'-Deoxyinosine 5'-phosphate. dITP + H2O <=> 2'-Deoxyinosine 5'-phosphate + Diphosphate (R03531, EC 3.6.1.66). Catalysed by XTP/dITP diphosphohydrolase: C3V38_11080.
- Sulfate => Adenylyl sulfate. ATP + Sulfate <=> Diphosphate + Adenylyl sulfate (R00529, EC 2.7.7.4). Catalysed by bifunctional enzyme CysN/CysC: cysC (C3V38_02295); sulfate adenylyltransferase subunit 2: C3V38_02300.
- Adenylyl sulfate => 3'-Phosphoadenylyl sulfate. ATP + Adenylyl sulfate <=> ADP + 3'-Phosphoadenylyl sulfate (R00509, EC 2.7.1.25). Catalysed by bifunctional enzyme CysN/CysC: cysC.
- Adenylyl sulfate => P1,P4-Bis(5'-adenosyl)tetraphosphate. Adenylyl sulfate + ATP <=> Sulfate + P1,P4-Bis(5'-adenosyl)tetraphosphate (R01618, EC 2.7.7.53). Catalysed by ATP adenylyltransferase: C3V38_14410.

## Modules complete in this genome
- De novo purine biosynthesis, PRPP + glutamine => IMP (M00048)
- Adenine ribonucleotide biosynthesis, IMP => ADP,ATP (M00049)
- Guanine ribonucleotide biosynthesis, IMP => GDP,GTP (M00050)
- Deoxyribonucleotide biosynthesis, ADP/GDP/CDP/UDP => dATP/dGTP/dCTP/dUTP (M00053)
- PRPP biosynthesis, ribose-5P => PRPP (M00005)
- Purine degradation, xanthine => urea (M00546)
- Adenine ribonucleotide degradation, AMP => Urate (M00958)
